# Cardiolipin Biosynthesis CL(16:0/20:2(11Z,14Z)/20:3(11Z,14Z,17Z)/20:3(11Z,14Z,17Z)) (SMP0207107)

Organism: Homo sapiens
Category: Metabolite Pathway / Metabolic

## Description
Cardiolipin (CL) is an important component of the inner mitochondrial membrane where it constitutes about 20% of the total lipid composition. It is essential for the optimal function of numerous enzymes that are involved in mitochondrial energy metabolism (Wikipedia). Cardiolipin biosynthesis occurs mainly in the mitochondria, but there also exists an alternative synthesis route for CDP-diacylglycerol that takes place in the endoplasmic reticulum. This second route may supplement this pathway. All membrane-localized enzymes are coloured dark green in the image. First, dihydroxyacetone phosphate (or glycerone phosphate) from glycolysis is used by the cytosolic enzyme glycerol-3-phosphate dehydrogenase [NAD(+)] to synthesize sn-glycerol 3-phosphate. Second, the mitochondrial outer membrane enzyme glycerol-3-phosphate acyltransferase esterifies an acyl-group to the sn-1 position of sn-glycerol 3-phosphate to form 1-acyl-sn-glycerol 3-phosphate (lysophosphatidic acid or LPA). Third, the enzyme 1-acyl-sn-glycerol-3-phosphate acyltransferase converts LPA into phosphatidic acid (PA or 1,2-diacyl-sn-glycerol 3-phosphate) by esterifying an acyl-group to the sn-2 position of the glycerol backbone. PA is then transferred to the inner mitochondrial membrane to continue cardiolipin synthesis. Fourth, magnesium-dependent phosphatidate cytidylyltransferase catalyzes the conversion of PA into CDP-diacylglycerol. Fifth, CDP-diacylglycerol--glycerol-3-phosphate 3-phosphatidyltransferase synthesizes phosphatidylglycerophosphate (PGP). Sixth, phosphatidylglycerophosphatase and protein-tyrosine phosphatase dephosphorylates PGP to form phosphatidylglycerol (PG). Last, cardiolipin synthase catalyzes the synthesis of cardiolipin by transferring a phosphatidyl group from a second CDP-diacylglycerol to PG. It requires a divalent metal cation cofactor.

## Proteins
Glycerol-3-phosphate dehydrogenase [NAD(+)], cytoplasmic (GPD1, P21695); 1-Acyl-sn-glycerol-3-phosphate acyltransferase epsilon (AGPAT5, Q9NUQ2); Phosphatidate cytidylyltransferase 2 (CDS2, O95674); CDP-diacylglycerol--glycerol-3-phosphate 3-phosphatidyltransferase, mitochondrial (PGS1, Q32NB8); Phosphatidylglycerophosphatase and protein-tyrosine phosphatase 1 (PTPMT1, Q8WUK0); Cardiolipin synthase (CRLS1, Q9UJA2); Glycerol-3-phosphate acyltransferase

## Genes in the diagram
GPAM

## Metabolites
Coenzyme A; Cytidine monophosphate; Cytidine triphosphate; Dihydroxyacetone phosphate; Eicosadienoyl-CoA; Glycerol 3-phosphate; Hydrogen Ion; LysoPA(16:0/0:0); NAD; NADH; PA(16:0/20:2(11Z,14Z)); PG(16:0/16:0); Phosphate; Pyrophosphate; Water

## Reactions among these elements
1. Dihydroxyacetone phosphate + NADH => Glycerol 3-phosphate + NAD; catalysed by Glycerol-3-phosphate dehydrogenase [NAD(+)], cytoplasmic (GPD1)
2. LysoPA(16:0/0:0) + Eicosadienoyl-CoA => Coenzyme A + PA(16:0/20:2(11Z,14Z)); catalysed by 1-Acyl-sn-glycerol-3-phosphate acyltransferase epsilon

## References
PMID 16678169, PMID 21173190, PMID 22409430, PMID 18238778, PMID 16460752, PMID 24549054, PMID 7772607, PMID 14702039, PMID 17974005